1075106.4 (emmamglass/ProbioticsAndWomensHealth): Fatty Acid Degradation
Organism: Bifidobacterium animalis subsp. lactis BLC1
5 reactions and 5 genes.
The model file names no subsystems; reactions are grouped by the subsystem or pathway that their identifiers have in BiGG, VMH, KEGG or MetaCyc, so a group may be only a fragment of its pathway.
The model names genes by KEGG entries, such as psim:KR76_22225. These are probably homologs, not this organism's own genes.

- 1-Alcohol + NAD <-> NADH + H+ + RCHO in the cytosol. primary_alcohol:NAD+ oxidoreductase (EC 1.1.1.1, 1.1.1.71), encoded by psim:KR76_22225 or bla:BLA_0358 or ban:BA_3566 or blc:Balac_0125.
- FAD + Butyryl-CoA <-> Crotonyl-CoA + FADH2 in the cytosol. Butanoyl-CoA:oxygen 2-oxidoreductase (EC 1.3.3.6, 1.3.8.1, 1.3.99.-), encoded by cdo:CDOO_09020.
- (2E)-Dodecenoyl-CoA + FADH2 -> Lauroyl-CoA + FAD in the cytosol. Lauroyl-CoA:(acceptor) 2,3-oxidoreductase (EC 1.3.3.6, 1.3.99.-, 1.3.99.13), encoded by cdo:CDOO_09020.
- (2E)-Octenoyl-CoA + FADH2 -> Octanoyl-CoA + FAD in the cytosol. Octanoyl-CoA:oxygen 2-oxidoreductase (EC 1.3.3.6, 1.3.99.-, 1.3.99.13), encoded by cdo:CDOO_09020.
- (2E)-Decenoyl-CoA + FADH2 -> Decanoyl-CoA + FAD in the cytosol. Decanoyl-CoA:(acceptor) 2,3-oxidoreductase (EC 1.3.3.6, 1.3.99.-, 1.3.99.13), encoded by cdo:CDOO_09020.